Pathway: Biosynthesis of secondary metabolites - Klebsiella variicola 342 (part 2 of 3)
KEGG pathway kpe01110
Organism: Klebsiella variicola 342 (Prokaryotes > Bacteria > Enterobacteria > Klebsiella)
Projected from a reference pathway through KEGG orthologs, so not all of it need apply to this organism.

## C10-C20 isoprenoid biosynthesis, bacteria (module M00364, complete in this genome)
2) Geranyl diphosphate + Isopentenyl diphosphate <=> trans,trans-Farnesyl diphosphate. Geranyl diphosphate + Isopentenyl diphosphate <=> Diphosphate + trans,trans-Farnesyl diphosphate (R02003, EC 2.5.1.10). Catalysed by farnesyl diphosphate synthase: ispA.
3) trans,trans-Farnesyl diphosphate + Isopentenyl diphosphate <=> Geranylgeranyl diphosphate. Reaction R02061. No gene is listed for this step.

## Ubiquinone biosynthesis, prokaryotes, chorismate (+ polyprenyl-PP) => ubiquinol (module M00117, partly present)
1) Chorismate <=> 4-Hydroxybenzoate. Reaction R01302 (ubiC), as in step 1 of module M00989.
2) 4-Hydroxybenzoate + all-trans-Polyprenyl diphosphate <=> 4-Hydroxy-3-polyprenylbenzoate. Reaction R05000 (ubiA), as in step 2 of module M00989.
3) 4-Hydroxy-3-polyprenylbenzoate <=> 2-Polyprenylphenol. Reaction R04985 (ubiD, kpdB, ubiX), as in step 3 of module M00989.
4) 2-Polyprenylphenol <=> 2-Polyprenyl-6-hydroxyphenol. 2-Polyprenylphenol + NADPH + H+ + Oxygen <=> 2-Polyprenyl-6-hydroxyphenol + NADP+ + H2O (R08768, EC 1.14.13.240). Catalysed by 2-polyprenylphenol 6-hydroxylase: KPK_0758.
5) 2-Polyprenyl-6-hydroxyphenol <=> 2-Polyprenyl-6-methoxyphenol. Reaction R08769 (ubiG), as in step 5 of module M00989.
6) 2-Polyprenyl-6-methoxyphenol <=> 2-Methoxy-6-all-trans-polyprenyl-1,4-benzoquinol. 2-Polyprenyl-6-methoxyphenol + Oxygen <=> 2-Methoxy-6-all-trans-polyprenyl-1,4-benzoquinol + H2O (R12658, EC 1.14.13.-). Catalysed by 2-octaprenyl-6-methoxyphenol hydroxylase: ubiH (KPK_0757).
7) 2-Methoxy-6-all-trans-polyprenyl-1,4-benzoquinol <=> 5-Methoxy-2-methyl-3-(all-trans-polyprenyl)benzene-1,4-diol. Reaction R09737 (ubiE), as in step 7 of module M00989.
8) 5-Methoxy-2-methyl-3-(all-trans-polyprenyl)benzene-1,4-diol <=> 3-Demethylubiquinol. Reaction R12067. No gene is listed for this step.
9) 3-Demethylubiquinol <=> Ubiquinol. Reaction R12657 (ubiG), as in step 9 of module M00989.

## Lysine biosynthesis, DAP aminotransferase pathway, aspartate => lysine (module M00527, partly present)
1) L-Aspartate <=> 4-Phospho-L-aspartate. Reaction R00480 (lysC, thrA, metL), as in step 1 of module M00018.
2) 4-Phospho-L-aspartate <=> L-Aspartate 4-semialdehyde. Reaction R02291 (asd, KPK_2597), as in step 2 of module M00018.
3) L-Aspartate 4-semialdehyde <=> (2S,4S)-4-Hydroxy-2,3,4,5-tetrahydrodipicolinate. L-Aspartate 4-semialdehyde + Pyruvate <=> (2S,4S)-4-Hydroxy-2,3,4,5-tetrahydrodipicolinate + H2O (R10147, EC 4.3.3.7). Catalysed by 4-hydroxy-tetrahydrodipicolinate synthase: dapA (KPK_1324), KPK_1876, KPK_2752, KPK_3293, KPK_5052.
4) (2S,4S)-4-Hydroxy-2,3,4,5-tetrahydrodipicolinate <=> 2,3,4,5-Tetrahydrodipicolinate. 2,3,4,5-Tetrahydrodipicolinate + NAD+ + H2O <=> (2S,4S)-4-Hydroxy-2,3,4,5-tetrahydrodipicolinate + NADH + H+ (R04198, EC 1.17.1.8). Catalysed by 4-hydroxy-tetrahydrodipicolinate reductase: dapB (KPK_4710). Alternatively: 2,3,4,5-Tetrahydrodipicolinate + NADP+ + H2O <=> (2S,4S)-4-Hydroxy-2,3,4,5-tetrahydrodipicolinate + NADPH + H+ (R04199, EC 1.17.1.8). Catalysed by 4-hydroxy-tetrahydrodipicolinate reductase: dapB.
5) 2,3,4,5-Tetrahydrodipicolinate <=> LL-2,6-Diaminoheptanedioate. Reaction R07613. No gene is listed for this step.
6) LL-2,6-Diaminoheptanedioate <=> meso-2,6-Diaminoheptanedioate (R02735, EC 5.1.1.7). Catalysed by diaminopimelate epimerase: KPK_2448, dapF (KPK_5370).
7) meso-2,6-Diaminoheptanedioate <=> L-Lysine. meso-2,6-Diaminoheptanedioate <=> L-Lysine + CO2 (R00451, EC 4.1.1.20). Catalysed by diaminopimelate decarboxylase: lysA (KPK_0863).

## Ornithine-ammonia cycle (module M00978, partly present)
1) Ammonia <=> L-Glutamine. ATP + L-Glutamate + Ammonia <=> ADP + Orthophosphate + L-Glutamine (R00253, EC 6.3.1.2). Catalysed by glutamine synthetase: glnA (KPK_5504).
2) L-Glutamine <=> Carbamoyl phosphate. 2 ATP + L-Glutamine + HCO3- + H2O <=> 2 ADP + Orthophosphate + L-Glutamate + Carbamoyl phosphate (R00575, EC 6.3.5.5). Catalysed by carbamoyl-phosphate synthase large subunit: carB (KPK_4707); carbamoyl-phosphate synthase small subunit: carA (KPK_4708).
3) Carbamoyl phosphate <=> L-Citrulline. Carbamoyl phosphate + L-Ornithine <=> Orthophosphate + L-Citrulline (R01398, EC 2.1.3.3). Catalysed by ornithine carbamoyltransferase: argF (KPK_5009).
4) L-Citrulline <=> N-(L-Arginino)succinate. ATP + L-Citrulline + L-Aspartate <=> AMP + Diphosphate + N-(L-Arginino)succinate (R01954, EC 6.3.4.5). Catalysed by argininosuccinate synthase: argG (KPK_0542).
5) N-(L-Arginino)succinate <=> L-Arginine. N-(L-Arginino)succinate <=> Fumarate + L-Arginine (R01086, EC 4.3.2.1). Catalysed by argininosuccinate lyase: argH (KPK_5432).
6) L-Arginine <=> CO2 + Ammonia. Reaction R13308. No gene is listed for this step.

## Trehalose biosynthesis, D-glucose-1P => trehalose (module M00565, partly present)
1) D-Glucose 1-phosphate <=> ADP-glucose. ATP + D-Glucose 1-phosphate <=> Diphosphate + ADP-glucose (R00948, EC 2.7.7.27). Catalysed by glucose-1-phosphate adenylyltransferase: glgC (KPK_0318).
2) ADP-glucose <=> Amylose. ADP-glucose + Amylose <=> ADP + Amylose (R02421, EC 2.4.1.21). Catalysed by starch synthase: glgA (KPK_0319).
3) Amylose <=> Starch (R02110, EC 2.4.1.18). Catalysed by 1,4-alpha-glucan branching enzyme: glgB (KPK_0316).
4) Starch <=> Maltodextrin. Reaction R11261. No gene is listed for this step.
5) Maltodextrin <=> 1-alpha-D-[(1->4)-alpha-D-Glucosyl](n-1)-alpha-D-glucopyranoside. Reaction R01824. No gene is listed for this step.
6) 1-alpha-D-[(1->4)-alpha-D-Glucosyl](n-1)-alpha-D-glucopyranoside <=> alpha,alpha-Trehalose. Reaction R11256. No gene is listed for this step.

## dTDP-L-Rha biosynthesis, Glc-1P => dTDP-L-Rha (module M00793, partly present)
1) D-Glucose 1-phosphate <=> dTDP-glucose. dTTP + D-Glucose 1-phosphate <=> Diphosphate + dTDP-glucose (R02328, EC 2.7.7.24). Catalysed by glucose-1-phosphate thymidylyltransferase: rfbA (KPK_5390).
2) dTDP-glucose <=> dTDP-4-oxo-6-deoxy-D-glucose. dTDP-glucose <=> dTDP-4-oxo-6-deoxy-D-glucose + H2O (R06513, EC 4.2.1.46). Catalysed by dTDP-glucose 4,6-dehydratase: rfbB (KPK_5391).
3) dTDP-4-oxo-6-deoxy-D-glucose <=> dTDP-4-dehydro-beta-L-rhamnose. Reaction R06514. No gene is listed for this step.
4) dTDP-4-dehydro-beta-L-rhamnose <=> dTDP-L-rhamnose. Reaction R02777. No gene is listed for this step.

## Further reactions
  3-Oxo-OPC8-CoA <=> OPC6-CoA. OPC6-CoA + Acetyl-CoA <=> CoA + 3-Oxo-OPC8-CoA (R07891, EC 2.3.1.16). Catalysed by acetyl-CoA acyltransferase: fadI (KPK_1415), KPK_1840, fadA (KPK_5334).
  3-Oxo-OPC6-CoA <=> OPC4-CoA. OPC4-CoA + Acetyl-CoA <=> CoA + 3-Oxo-OPC6-CoA (R07895, EC 2.3.1.16). Catalysed by acetyl-CoA acyltransferase: fadI, KPK_1840, fadA.
  3-Oxo-OPC4-CoA <=> (+)-7-Isojasmonic acid CoA. (+)-7-Isojasmonic acid CoA + Acetyl-CoA <=> CoA + 3-Oxo-OPC4-CoA (R07899, EC 2.3.1.16). Catalysed by acetyl-CoA acyltransferase: fadI, KPK_1840, fadA.
  Acetyl-CoA <=> Acetoacetyl-CoA. 2 Acetyl-CoA <=> CoA + Acetoacetyl-CoA (R00238, EC 2.3.1.16, 2.3.1.9). Catalysed by acetyl-CoA C-acetyltransferase: KPK_0844, KPK_2276, KPK_2972; acetyl-CoA acyltransferase: fadI, KPK_1840, fadA.
  trans-Anhydromevalonate 5-phosphate <=> Isopentenyl phosphate. trans-Anhydromevalonate 5-phosphate <=> Isopentenyl phosphate + CO2 (R12895, EC 4.1.1.126). Catalysed by flavin prenyltransferase: kpdB, ubiX.
  2-Phosphoglycolate <=> Glycolate. 2-Phosphoglycolate + H2O <=> Glycolate + Orthophosphate (R01334, EC 3.1.3.18). Catalysed by phosphoglycolate phosphatase: gph (KPK_0360).
  Hydrogen peroxide <=> Oxygen. 2 Hydrogen peroxide <=> Oxygen + 2 H2O (R00009, EC 1.11.1.6). Catalysed by catalase: KPK_2233, katE (KPK_3205).
  Glyoxylate + L-Glutamate <=> 2-Oxoglutarate + Glycine. Glycine + 2-Oxoglutarate <=> Glyoxylate + L-Glutamate (R00372, EC 2.6.1.-). Catalysed by 2-aminoadipate transaminase: KPK_0703.
  Glycine <=> L-Serine. 5,10-Methylenetetrahydrofolate + Glycine + H2O <=> Tetrahydrofolate + L-Serine (R00945, EC 2.1.2.1). Catalysed by glycine hydroxymethyltransferase: glyA (KPK_1246).
  Hydroxypyruvate <=> D-Glycerate. D-Glycerate + NAD+ <=> Hydroxypyruvate + NADH + H+ (R01388, EC 1.1.1.81). Catalysed by glyoxylate/hydroxypyruvate/2-ketogluconate reductase: tkrA (KPK_0190); glyoxylate/hydroxypyruvate reductase: KPK_1152, KPK_3501.
  Hydroxypyruvate <=> D-Glycerate. D-Glycerate + NADP+ <=> Hydroxypyruvate + NADPH + H+ (R01392, EC 1.1.1.79, 1.1.1.81). Catalysed by glyoxylate/hydroxypyruvate/2-ketogluconate reductase: tkrA; glyoxylate/hydroxypyruvate reductase: KPK_1152, KPK_3501.
  Glycine <=> Ammonia. Glycine + Tetrahydrofolate + NAD+ <=> 5,10-Methylenetetrahydrofolate + Ammonia + CO2 + NADH + H+ (R01221, EC 1.4.1.27). Catalysed by glycine cleavage system P protein (glycine dehydrogenase): gcvP (KPK_0761); dihydrolipoyl dehydrogenase: acoD (KPK_4463), lpdA (KPK_4619); glycine cleavage system T protein (aminomethyltransferase): gcvT (KPK_0759); glycine cleavage system H protein: gcvH (KPK_0760).
  3,4-Dihydroxy-L-phenylalanine <=> 4,5-seco-Dopa. 3,4-Dihydroxy-L-phenylalanine + Oxygen <=> 4,5-seco-Dopa (R08836, EC 1.13.11.-). Catalysed by 4,5-DOPA dioxygenase extradiol: KPK_0670.
  D-Fructose 6-phosphate <=> D-Mannose 6-phosphate. D-Mannose 6-phosphate <=> D-Fructose 6-phosphate (R00772, EC 5.3.1.8). Catalysed by mannose-6-phosphate isomerase: manA (KPK_2944).
  D-Mannose 6-phosphate <=> D-Mannose 1-phosphate (R01818, EC 5.4.2.8). Catalysed by phosphomannomutase: cpsG_1 (KPK_1669), cpsG_2 (KPK_1676).
  D-Mannose 1-phosphate <=> GDP-mannose. GTP + D-Mannose 1-phosphate <=> Diphosphate + GDP-mannose (R00885, EC 2.7.7.13). Catalysed by mannose-1-phosphate guanylyltransferase: cpsB_1 (KPK_1668), cpsB_2 (KPK_1675).
  Anthraniloyl-CoA <=> 2-Methylquinolin-4-ol. Anthraniloyl-CoA + 2 Malonyl-CoA <=> 2-Methylquinolin-4-ol + 3 CO2 + 3 CoA (R12049, EC 2.3.1.-). Catalysed by acyl carrier protein: acpP (KPK_3464).
  Indoleglycerol phosphate <=> Indole. Indoleglycerol phosphate <=> Indole + D-Glyceraldehyde 3-phosphate (R02340, EC 4.2.1.20). Catalysed by tryptophan synthase alpha chain: trpA; tryptophan synthase beta chain: trpB.
  L-Methionine <=> S-Adenosyl-L-methionine. Orthophosphate + Diphosphate + S-Adenosyl-L-methionine <=> ATP + L-Methionine + H2O (R00177, EC 2.5.1.6). Catalysed by S-adenosylmethionine synthetase: metK (KPK_0734).
  Prephenate <=> L-Arogenate. Oxaloacetate + L-Arogenate <=> L-Aspartate + Prephenate (R01731, EC 2.6.1.57). Catalysed by aromatic-amino-acid transaminase: KPK_3041, tyrB.
  L-Arogenate <=> L-Phenylalanine. L-Arogenate <=> L-Phenylalanine + H2O + CO2 (R00691, EC 4.2.1.51, 4.2.1.91). Catalysed by cyclohexadienyl dehydratase: pheC; chorismate mutase / prephenate dehydratase: pheA.
  3-Dehydroshikimate <=> 3,4-Dihydroxybenzoate. 3-Dehydroshikimate <=> 3,4-Dihydroxybenzoate + H2O (R01627, EC 4.2.1.118). Catalysed by 3-dehydroshikimate dehydratase: KPK_2193.
  L-Lysine <=> Cadaverine. L-Lysine <=> Cadaverine + CO2 (R00462, EC 4.1.1.18). Catalysed by lysine decarboxylase: KPK_4092, ldcC (KPK_4534).
  L-Glutamate + L-Cysteine => gamma-L-Glutamyl-L-cysteine. ATP + L-Glutamate + L-Cysteine <=> ADP + Orthophosphate + gamma-L-Glutamyl-L-cysteine (R00894, EC 6.3.2.2). Catalysed by glutamate---cysteine ligase: gshA (KPK_1108).
  trans,trans-Farnesyl diphosphate <=> di-trans,poly-cis-Undecaprenyl diphosphate. trans,trans-Farnesyl diphosphate + 8 Isopentenyl diphosphate <=> di-trans,poly-cis-Undecaprenyl diphosphate + 8 Diphosphate (R06447, EC 2.5.1.31). Catalysed by undecaprenyl diphosphate synthase: uppS (KPK_4546).
  trans,trans-Farnesyl diphosphate <=> all-trans-Octaprenyl diphosphate. trans,trans-Farnesyl diphosphate + 5 Isopentenyl diphosphate <=> all-trans-Octaprenyl diphosphate + 5 Diphosphate (R09248, EC 2.5.1.90). Catalysed by octaprenyl-diphosphate synthase: ispB (KPK_0524).
  Acyl-carrier protein + Malonyl-CoA <=> Malonyl-[acyl-carrier protein]. Malonyl-CoA + Acyl-carrier protein <=> CoA + Malonyl-[acyl-carrier protein] (R01626, EC 2.3.1.39). Catalysed by [acyl-carrier-protein] S-malonyltransferase: fabD (KPK_3466).
  Acetyl-CoA <=> Malonyl-CoA. ATP + Acetyl-CoA + HCO3- <=> ADP + Orthophosphate + Malonyl-CoA (R00742, EC 6.4.1.2). Catalysed by acetyl-CoA carboxylase, biotin carboxylase subunit: accC (KPK_0452); acetyl-CoA carboxylase carboxyl transferase subunit alpha: accA (KPK_4535); acetyl-CoA carboxylase carboxyl transferase subunit beta: accD (KPK_1438); acetyl-CoA carboxylase biotin carboxyl carrier protein: accB (KPK_0453).
  Acetate <=> Acetyl-CoA. ATP + Acetate + CoA <=> AMP + Diphosphate + Acetyl-CoA (R00235, EC 6.2.1.1). Catalysed by acetyl-CoA synthetase: acsA (KPK_5191).
  Propanoyl-CoA + Acetyl-CoA <=> 2-Methylacetoacetyl-CoA. Propanoyl-CoA + Acetyl-CoA <=> CoA + 2-Methylacetoacetyl-CoA (R00927, EC 2.3.1.16). Catalysed by acetyl-CoA acyltransferase: fadI, KPK_1840, fadA.
  cis-beta-D-Glucosyl-2-hydroxycinnamate <=> cis-2-Hydroxycinnamate. cis-beta-D-Glucosyl-2-hydroxycinnamate + H2O <=> cis-2-Hydroxycinnamate + D-Glucose (R04998, EC 3.2.1.21). Catalysed by beta-glucosidase: bglX (KPK_1599), KPK_A0120.
  Acetaldehyde <=> Acetate. Acetaldehyde + NADP+ + H2O <=> Acetate + NADPH + H+ (R00711, EC 1.2.1.-). Catalysed by aldehyde dehydrogenase: olgA (KPK_1140).
  Malonyl-CoA <=> Dodecanoyl-[acyl-carrier protein]. Malonyl-CoA + Acetyl-CoA <=> Dodecanoyl-[acyl-carrier protein] (R11671). Catalysed by 3-oxoacyl-[acyl-carrier protein] reductase: KPK_2230, KPK_2307, KPK_3284, fabG (KPK_3465), KPK_3956, KPK_4468; enoyl-[acyl-carrier protein] reductase I: fabI (KPK_3148); [acyl-carrier-protein] S-malonyltransferase: fabD.
  L-Aspartate <=> Oxaloacetate. L-Aspartate + 2-Oxoglutarate <=> Oxaloacetate + L-Glutamate (R00355, EC 2.6.1.1). Catalysed by aspartate aminotransferase: aatB, aatA; aspartate aminotransferase: aspC.
  Oxaloacetate <=> Phosphoenolpyruvate. ATP + Oxaloacetate <=> ADP + Phosphoenolpyruvate + CO2 (R00341, EC 4.1.1.49). Catalysed by phosphoenolpyruvate carboxykinase (ATP): pckA (KPK_0343), KPK_2024.
  Phosphoenolpyruvate + Glycerone <=> Pyruvate + Glycerone phosphate (R01012, EC 2.7.1.121). Catalysed by phosphoenolpyruvate---glycerone phosphotransferase subunit DhaK: dhaK (KPK_0618).
  Pyruvate <=> Phosphoenolpyruvate. ATP + Pyruvate + H2O <=> AMP + Phosphoenolpyruvate + Orthophosphate (R00199, EC 2.7.9.2). Catalysed by pyruvate, water dikinase: ppsA (KPK_2159).
  Pyruvate <=> Phosphoenolpyruvate. ATP + Pyruvate <=> ADP + Phosphoenolpyruvate (R00200, EC 2.7.1.40). Catalysed by pyruvate kinase: pykA (KPK_1919), pykF (KPK_2188).
  Pyruvate <=> Acetyl-CoA. Pyruvate + CoA + NAD+ <=> Acetyl-CoA + CO2 + NADH + H+ (R00209, EC 1.2.1.104). Catalysed by pyruvate dehydrogenase E1 component: aceE (KPK_4621); dihydrolipoyl dehydrogenase: acoD, lpdA; pyruvate dehydrogenase E2 component (dihydrolipoyllysine-residue acetyltransferase): acoC (KPK_4462), aceF (KPK_4620).
  Pyruvate <=> Acetyl-CoA. 2 Reduced ferredoxin + Acetyl-CoA + CO2 + 2 H+ <=> 2 Oxidized ferredoxin + Pyruvate + CoA (R01196, EC 1.2.7.1). Catalysed by pyruvate-ferredoxin/flavodoxin oxidoreductase: nifJ (KPK_1715), KPK_3026.
  4-Coumarate <=> 4-Hydroxystyrene. 4-Coumarate <=> 4-Hydroxystyrene + CO2 (R02952, EC 4.1.1.102). Catalysed by flavin prenyltransferase: kpdB, ubiX.
  Sinapyl alcohol <=> Syringyl lignin (R03919, EC 1.11.1.21). Catalysed by catalase-peroxidase: katG (KPK_2536).
  Dopamine <=> 3,4-Dihydroxyphenylacetaldehyde. Dopamine + H2O + Oxygen <=> 3,4-Dihydroxyphenylacetaldehyde + Ammonia + Hydrogen peroxide (R04300, EC 1.4.3.21). Catalysed by primary-amine oxidase: tynA (KPK_3002).
  L-Tyrosine <=> 3-(4-Hydroxyphenyl)pyruvate. L-Tyrosine + 2-Oxoglutarate <=> 3-(4-Hydroxyphenyl)pyruvate + L-Glutamate (R00734, EC 2.6.1.1, 2.6.1.57, 2.6.1.9). Catalysed by aspartate aminotransferase: aatB, aatA; aspartate aminotransferase: aspC; histidinol-phosphate aminotransferase: hisC, KPK_1796; aromatic-amino-acid transaminase: KPK_3041, tyrB.
  Coniferyl alcohol <=> Guaiacyl lignin (R02596, EC 1.11.1.21). Catalysed by catalase-peroxidase: katG.
  4-Coumaryl alcohol <=> p-Hydroxyphenyl lignin (R04007, EC 1.11.1.21). Catalysed by catalase-peroxidase: katG.
  Dimethylallyl diphosphate <=> tRNA containing 6-isopentenyladenosine. Dimethylallyl diphosphate + tRNA adenine <=> Diphosphate + tRNA containing 6-isopentenyladenosine (R01122, EC 2.5.1.75). Catalysed by tRNA dimethylallyltransferase: miaA (KPK_5099).
  Dimethylallyl diphosphate <=> 1-Hydroxy-2-methyl-2-butenyl 4-diphosphate. Dimethylallyl diphosphate + 2 Oxidized ferredoxin + H2O <=> 1-Hydroxy-2-methyl-2-butenyl 4-diphosphate + 2 Reduced ferredoxin + 2 H+ (R08210, EC 1.17.7.4). Catalysed by 4-hydroxy-3-methylbut-2-en-1-yl diphosphate reductase: ispH.
  Menaquinone <=> Menaquinol. Menaquinone + H+ + NADH <=> Menaquinol + NAD+ (R02964, EC 1.6.5.2). Catalysed by NAD(P)H dehydrogenase (quinone): KPK_4873; NAD(P)H dehydrogenase (quinone): wrbA (KPK_3530); NAD(P)H dehydrogenase (quinone): KPK_5064.
  Isochorismate <=> (2S,3S)-2,3-Dihydro-2,3-dihydroxybenzoate. Isochorismate + H2O <=> (2S,3S)-2,3-Dihydro-2,3-dihydroxybenzoate + Pyruvate (R03037, EC 3.3.2.1). Catalysed by bifunctional isochorismate lyase / aryl carrier protein: entB (KPK_3965).
  (2S,3S)-2,3-Dihydro-2,3-dihydroxybenzoate <=> 2,3-Dihydroxybenzoate. (2S,3S)-2,3-Dihydro-2,3-dihydroxybenzoate + NAD+ <=> 2,3-Dihydroxybenzoate + NADH + H+ (R01505, EC 1.3.1.28). Catalysed by 2,3-dihydro-2,3-dihydroxybenzoate dehydrogenase: entA (KPK_3964).
  2,3-Dihydroxybenzoate <=> Enterochelin. 6 ATP + 3 2,3-Dihydroxybenzoate + 3 L-Serine <=> Enterochelin + 6 AMP + 6 Diphosphate (R07644, EC 6.3.2.14). Catalysed by bifunctional isochorismate lyase / aryl carrier protein: entB; enterobactin synthetase component D / holo-[acyl-carrier protein] synthase: entD (KPK_3977); 2,3-dihydroxybenzoate---[aryl-carrier protein] ligase: entE (KPK_3966); L-serine---[L-seryl-carrier protein] ligase: entF (KPK_3973).
  Phylloquinol <=> Phylloquinone. Phylloquinone + NADH + H+ <=> Phylloquinol + NAD+ (R03816, EC 1.6.5.2). Catalysed by NAD(P)H dehydrogenase (quinone): KPK_4873; NAD(P)H dehydrogenase (quinone): wrbA; NAD(P)H dehydrogenase (quinone): KPK_5064.
  (S)-2-Acetolactate <=> (R)-Acetoin. (S)-2-Acetolactate <=> (R)-Acetoin + CO2 (R02948, EC 4.1.1.5). Catalysed by acetolactate decarboxylase: budA (KPK_2271).
  Diacetyl <=> (S)-Acetoin. Diacetyl + NADH + H+ <=> (S)-Acetoin + NAD+ (R09078, EC 1.1.1.304). Catalysed by meso-butanediol dehydrogenase / (S,S)-butanediol dehydrogenase / diacetyl reductase: budC (KPK_2269), KPK_3986.
  L-Valine <=> 3-Methyl-2-oxobutanoic acid. L-Valine + Pyruvate <=> 3-Methyl-2-oxobutanoic acid + L-Alanine (R01215, EC 2.6.1.66). Catalysed by valine--pyruvate aminotransferase: avtA (KPK_0169); alanine-synthesizing transaminase: KPK_1467.
  2-Oxoglutarate <=> Succinyl-CoA. 2-Oxoglutarate + CoA + NAD+ <=> Succinyl-CoA + CO2 + NADH + H+ (R08549, EC 1.2.1.105). Catalysed by 2-oxoglutarate dehydrogenase E1 component: sucA (KPK_3838); dihydrolipoyl dehydrogenase: acoD, lpdA; 2-oxoglutarate dehydrogenase E2 component (dihydrolipoamide succinyltransferase): sucB (KPK_3837).
  L-Glutamate <=> 2-Oxoglutarate. 2 L-Glutamate + NADP+ <=> L-Glutamine + 2-Oxoglutarate + NADPH + H+ (R00114, EC 1.4.1.13). Catalysed by glutamate synthase (NADPH) large chain: gltB (KPK_0497); glutamate synthase (NADPH) small chain: gltD (KPK_0496).
  L-Glutamate <=> L-Glutamyl 5-phosphate. ATP + L-Glutamate <=> ADP + L-Glutamyl 5-phosphate (R00239, EC 2.7.2.11). Catalysed by glutamate 5-kinase: proB (KPK_4409).
  L-Glutamate <=> N-Acetyl-L-glutamate. Acetyl-CoA + L-Glutamate <=> CoA + N-Acetyl-L-glutamate (R00259, EC 2.3.1.1). Catalysed by amino-acid N-acetyltransferase: argA (KPK_0889).
  N-Acetyl-L-glutamate <=> N-Acetyl-L-glutamate 5-phosphate. ATP + N-Acetyl-L-glutamate <=> ADP + N-Acetyl-L-glutamate 5-phosphate (R02649, EC 2.7.2.8). Catalysed by acetylglutamate kinase: argB (KPK_5433).
  L-Glutamate + L-Aspartate 4-semialdehyde <=> 2-Oxoglutarate + L-2,4-Diaminobutanoate (R06977, EC 2.6.1.76). Catalysed by diaminobutyrate-2-oxoglutarate transaminase: dat (KPK_2553).
  Links L-2,4-Diaminobutanoate and 1,3-Diaminopropane. L-2,4-Diaminobutanoate <=> 1,3-Diaminopropane + CO2 (R07650, EC 4.1.1.86). Catalysed by L-2,4-diaminobutyrate decarboxylase: ddc (KPK_2552).
  Uroporphyrinogen I <=> Coproporphyrinogen I. Uroporphyrinogen I <=> Coproporphyrinogen I + 4 CO2 (R04972, EC 4.1.1.37). Catalysed by uroporphyrinogen decarboxylase: hemE.
  Heme <=> Heme O. Heme + H2O + trans,trans-Farnesyl diphosphate <=> Heme O + Diphosphate (R07411, EC 2.5.1.141). Catalysed by heme o synthase: cyoE (KPK_4294).
  3-Phospho-D-glycerate <=> 3-Phospho-D-glyceroyl phosphate. ATP + 3-Phospho-D-glycerate <=> ADP + 3-Phospho-D-glyceroyl phosphate (R01512, EC 2.7.2.3). Catalysed by phosphoglycerate kinase: pgk (KPK_0744).
  3-Phospho-D-glycerate <=> 3-Phosphonooxypyruvate. 3-Phospho-D-glycerate + NAD+ <=> 3-Phosphonooxypyruvate + NADH + H+ (R01513, EC 1.1.1.95). Catalysed by D-3-phosphoglycerate dehydrogenase / 2-oxoglutarate reductase: KPK_0255, serA (KPK_0752), KPK_1079, gyaR (KPK_2753), KPK_3939, KPK_4469.
  L-Serine <=> Pyruvate. L-Serine <=> Pyruvate + Ammonia (R00220, EC 4.3.1.17, 4.3.1.19). Catalysed by L-serine dehydratase: sdaB (KPK_0982), sdaA (KPK_1963); threonine dehydratase: tdcB (KPK_2014), ilvA (KPK_5408).
  L-Serine <=> O-Phospho-L-serine. O-Phospho-L-serine + H2O <=> L-Serine + Orthophosphate (R00582, EC 3.1.3.3). Catalysed by phosphoserine phosphatase: serB (KPK_4771).
  O-Phospho-L-serine <=> 3-Phosphonooxypyruvate. O-Phospho-L-serine + 2-Oxoglutarate <=> 3-Phosphonooxypyruvate + L-Glutamate (R04173, EC 2.6.1.52). Catalysed by phosphoserine aminotransferase: serC (KPK_3624).
  L-Serine <=> L-Cysteine. L-Serine + Hydrogen sulfide <=> L-Cysteine + H2O (R00891, EC 4.2.1.22). Catalysed by cystathionine beta-synthase: KPK_0709.
  L-Serine <=> L-Cystathionine. L-Serine + L-Homocysteine <=> L-Cystathionine + H2O (R01290, EC 4.2.1.22). Catalysed by cystathionine beta-synthase: KPK_0709.
  L-Cystathionine <=> L-Cysteine. L-Cystathionine + H2O <=> L-Cysteine + Ammonia + 2-Oxobutanoate (R01001, EC 4.4.1.1). Catalysed by cystathionine gamma-lyase: KPK_0708.
  L-Cystathionine <=> L-Homocysteine. L-Cystathionine + H2O <=> L-Homocysteine + Ammonia + Pyruvate (R01286, EC 4.4.1.13). Catalysed by cysteine-S-conjugate beta-lyase: metC (KPK_0693); cysteine-S-conjugate beta-lyase: malY (KPK_2948).
  L-Homocysteine <=> L-Methionine. 5-Methyltetrahydrofolate + L-Homocysteine <=> Tetrahydrofolate + L-Methionine (R00946, EC 2.1.1.13). Catalysed by 5-methyltetrahydrofolate--homocysteine methyltransferase: metH (KPK_5275).
  2-(2'-Methylthio)ethylmalic acid <=> 3-(2'-Methylthio)ethylmalic acid (R08620, EC 4.2.1.170). Catalysed by 3-isopropylmalate/(R)-2-methylmalate dehydratase large subunit: leuC.
  2-Oxo-5-methylthiopentanoic acid <=> Homomethionine. 2-Oxo-5-methylthiopentanoic acid + L-Amino acid <=> Homomethionine + 2-Oxo acid (R08622, EC 2.6.1.-). Catalysed by branched-chain amino acid aminotransferase: ilvE.
  L-Homocysteine <=> L-Methionine. 5-Methyltetrahydropteroyltri-L-glutamate + L-Homocysteine <=> Tetrahydropteroyltri-L-glutamate + L-Methionine (R04405, EC 2.1.1.14). Catalysed by 5-methyltetrahydropteroyltriglutamate--homocysteine methyltransferase: KPK_2168, metE (KPK_5354).
  L-Homocysteine <=> L-Methionine. S-Methyl-L-methionine + L-Homocysteine <=> 2 L-Methionine (R11063, EC 2.1.1.10). Catalysed by homocysteine S-methyltransferase: mmuM (KPK_4378).
  D-Glycerate <=> 2-Phospho-D-glycerate. D-Glycerate + ATP <=> 2-Phospho-D-glycerate + ADP (R08572, EC 2.7.1.165). Catalysed by glycerate 2-kinase: garK (KPK_0574), KPK_0993; glycerate 2-kinase: ttuD (KPK_3184).
  2-Phospho-D-glycerate <=> Phosphoenolpyruvate. 2-Phospho-D-glycerate <=> Phosphoenolpyruvate + H2O (R00658, EC 4.2.1.11). Catalysed by enolase 1/2/3: eno (KPK_0999).
  2-Phospho-D-glycerate <=> 3-Phospho-D-glycerate (R01518, EC 5.4.2.11, 5.4.2.12). Catalysed by 2,3-bisphosphoglycerate-dependent phosphoglycerate mutase: gpmA (KPK_3810); 2,3-bisphosphoglycerate-independent phosphoglycerate mutase: gpmI (KPK_0139); 2,3-bisphosphoglycerate-dependent phosphoglycerate mutase: KPK_4763.
  Ammonia <=> L-Glutamine. L-Glutamine + H2O <=> L-Glutamate + Ammonia (R00256, EC 3.5.1.2, 6.3.5.5). Catalysed by glutaminase: KPK_2743; carbamoyl-phosphate synthase large subunit: carB; carbamoyl-phosphate synthase small subunit: carA.
  L-Proline <=> (S)-1-Pyrroline-5-carboxylate. L-Proline + NAD+ <=> (S)-1-Pyrroline-5-carboxylate + NADH + H+ (R01248, EC 1.5.1.2). Catalysed by pyrroline-5-carboxylate reductase: KPK_1534, proC (KPK_4357).
  L-Proline <=> (S)-1-Pyrroline-5-carboxylate. L-Proline + NADP+ <=> (S)-1-Pyrroline-5-carboxylate + NADPH + H+ (R01251, EC 1.5.1.2). Catalysed by pyrroline-5-carboxylate reductase: KPK_1534, proC.
  L-Proline <=> (S)-1-Pyrroline-5-carboxylate. L-Proline + Quinone <=> (S)-1-Pyrroline-5-carboxylate + Hydroquinone (R01253, EC 1.5.5.2). Catalysed by RHH-type transcriptional regulator, proline utilization regulon repressor / proline dehydrogenase / delta 1-pyrroline-5-carboxylate dehydrogenase: putA (KPK_3517).
  ATP + Glycerol <=> ADP + sn-Glycerol 3-phosphate (R00847, EC 2.7.1.30). Catalysed by glycerol kinase: glpK (KPK_0085), KPK_3981.
  Links Glycerol and Glycerone. Glycerol + NAD+ <=> Glycerone + NADH + H+ (R01034, EC 1.1.1.6). Catalysed by glycerol dehydrogenase: KPK_0620, gldA (KPK_5440).
  ATP + Glycerone <=> ADP + Glycerone phosphate (R01011, EC 2.7.1.29). Catalysed by triose/dihydroxyacetone kinase / FAD-AMP lyase (cyclizing): KPK_0615.
  Phosphatidate <=> CDP-diacylglycerol. CDP-diacylglycerol + H2O <=> CMP + Phosphatidate (R01797, EC 3.6.1.26). Catalysed by CDP-diacylglycerol pyrophosphatase: cdh (KPK_0089).
  CDP-diacylglycerol <=> Phosphatidylserine. CDP-diacylglycerol + L-Serine <=> CMP + Phosphatidylserine (R01800, EC 2.7.8.8). Catalysed by CDP-diacylglycerol---serine O-phosphatidyltransferase: pssA (KPK_1213).
  Phosphatidylserine <=> Phosphatidylethanolamine. Phosphatidylserine <=> Phosphatidylethanolamine + CO2 (R02055, EC 4.1.1.65). Catalysed by phosphatidylserine decarboxylase: psd (KPK_5111).
  Phosphatidate <=> CDP-diacylglycerol. CTP + Phosphatidate <=> Diphosphate + CDP-diacylglycerol (R01799, EC 2.7.7.41). Catalysed by phosphatidate cytidylyltransferase: cdsA (KPK_4545).
  Phosphatidate <=> 1-Acyl-sn-glycerol 3-phosphate. Phosphatidate + CoA <=> 1-Acyl-sn-glycerol 3-phosphate + Acyl-CoA (R02241, EC 2.3.1.51). Catalysed by 1-acyl-sn-glycerol-3-phosphate acyltransferase: plsC (KPK_0686).
  1,2-Diacyl-sn-glycerol <=> Phosphatidate. ATP + 1,2-Diacyl-sn-glycerol <=> ADP + Phosphatidate (R02240, EC 2.7.1.107). Catalysed by diacylglycerol kinase (ATP): dgkA (KPK_5246).
  Phosphatidylcholine <=> (9Z,12Z,15Z)-Octadecatrienoic acid. Phosphatidylcholine + H2O <=> 1-Acyl-sn-glycero-3-phosphocholine + (9Z,12Z,15Z)-Octadecatrienoic acid (R07859, EC 3.1.1.4). Catalysed by phospholipase A1/A2: pldA (KPK_5362).
  Phosphatidylcholine <=> (9Z,12Z,15Z)-Octadecatrienoic acid. Phosphatidylcholine + H2O <=> 2-Acyl-sn-glycero-3-phosphocholine + (9Z,12Z,15Z)-Octadecatrienoic acid (R07860, EC 3.1.1.32). Catalysed by phospholipase A1/A2: pldA.
  ADP <=> ATP. ATP + NDP <=> ADP + Nucleoside triphosphate (R00331, EC 2.7.4.6). Catalysed by nucleoside-diphosphate kinase: ndk (KPK_1271).
  L-Glutamate 5-semialdehyde <=> L-Glutamyl 5-phosphate. L-Glutamate 5-semialdehyde + Orthophosphate + NADP+ <=> L-Glutamyl 5-phosphate + NADPH + H+ (R03313, EC 1.2.1.41). Catalysed by glutamate-5-semialdehyde dehydrogenase: proA (KPK_4410).
  N-Acetyl-L-glutamate 5-semialdehyde <=> N-Acetyl-L-glutamate 5-phosphate. N-Acetyl-L-glutamate 5-semialdehyde + Orthophosphate + NADP+ <=> N-Acetyl-L-glutamate 5-phosphate + NADPH + H+ (R03443, EC 1.2.1.38). Catalysed by N-acetyl-gamma-glutamyl-phosphate reductase: argC (KPK_5434).
  L-Ornithine <=> Putrescine. L-Ornithine <=> Putrescine + CO2 (R00670, EC 4.1.1.17). Catalysed by ornithine decarboxylase: speC (KPK_0712).
  N-Methylputrescine <=> 1-Methylpyrrolinium. N-Methylputrescine + Oxygen + H+ <=> 1-Methylpyrrolinium + Hydrogen peroxide + Ammonia (R04027, EC 1.4.3.21). Catalysed by primary-amine oxidase: tynA.
  S-Adenosylmethioninamine + Putrescine <=> Spermidine. S-Adenosylmethioninamine + Putrescine <=> 5'-Methylthioadenosine + Spermidine (R01920, EC 2.5.1.16). Catalysed by spermidine synthase: speE (KPK_4611).
  sn-Glycerol 3-phosphate <=> Glycerone phosphate. sn-Glycerol 3-phosphate + NAD+ <=> Glycerone phosphate + NADH + H+ (R00842, EC 1.1.1.94). Catalysed by glycerol-3-phosphate dehydrogenase (NAD(P)+): KPK_0143.
  sn-Glycerol 3-phosphate <=> Glycerone phosphate. sn-Glycerol 3-phosphate + NADP+ <=> Glycerone phosphate + NADPH + H+ (R00844, EC 1.1.1.94). Catalysed by glycerol-3-phosphate dehydrogenase (NAD(P)+): KPK_0143.
